Glutathione metabolism in Acinetobacter baumannii Naval 13
Subsystem of AGORA2 Acinetobacter baumannii Naval 13, a genome-scale metabolic model of Acinetobacter baumannii Naval 13, version 2.01. It holds 7 reactions and 11 genes.

- L-3-Cyanoalanine + L-glutamate + H+ <-> gamma-Glutamyl-beta-cyanoalanine + H2O in the cytosol. (5-Glutamyl)-peptide:amino-acid 5-glutamyltransferase (EC 2.3.2.2), encoded by ACINNAV13_RS22945. MetaNetX MNXR74185.
- L-3-Cyanoalanine + L-glutamate + 2 H+ -> gamma-Glutamyl-3-aminopropiononitrile + CO2 + H2O in the cytosol. (5-Glutamyl)-peptide:amino-acid 5-glutamyltransferase (EC 2.3.2.2), encoded by ACINNAV13_RS22945. MetaNetX MNXR79647.
- L-cysteinylglycine + H2O -> L-cysteine + Glycine in the cytosol. Alanyl Aminopeptidase (Cys-Gly) (EC 3.4.11.1, 3.4.11.2, 3.4.11.23, 3.4.13.-, 3.4.13.18), encoded by (ACINNAV13_RS07490 or ACINNAV13_RS13780) or ACINNAV13_RS19945 or (ACINNAV13_RS07335 or ACINNAV13_RS14460) or ACINNAV13_RS07750. Rhea 28786; KEGG R00899; MetaNetX MNXR95828.
- ATP + L-cysteine + L-glutamate -> ADP + gamma-L-Glutamyl-L-cysteine + H+ + phosphate in the cytosol. Gamma-Glutamylcysteine Synthetase (EC 6.3.2.2), encoded by ACINNAV13_RS22410. Rhea 13288; KEGG R00894; MetaNetX MNXR100074.
- ATP + gamma-L-Glutamyl-L-cysteine + Glycine -> ADP + Reduced glutathione + H+ + phosphate in the cytosol. Glutathione Synthetase (EC 6.3.2.3), encoded by ACINNAV13_RS22265. Rhea 13560; KEGG R00497; MetaNetX MNXR100450.
- 2 Reduced glutathione + Hydrogen peroxide -> Oxidized glutathione + 2 H2O in the cytosol. Glutathione Peroxidase (EC 1.11.1.9), encoded by ACINNAV13_RS12430 or ACINNAV13_RS10395. MetaNetX MNXR2828.
- L-cysteinylglycine + L-glutamate -> Reduced glutathione + H2O in the cytosol. Gamma-glutamyltransferase (EC 2.3.2.2), encoded by ACINNAV13_RS22945. MetaNetX MNXR31648.